Cardiolipin Biosynthesis CL(16:1(9Z)/18:1(9Z)/22:5(4Z,7Z,10Z,13Z,16Z)/22:6(4Z,7Z,10Z,13Z,16Z,19Z)) (SMP0284485)

Organism: Mus musculus
Category: Metabolite Pathway / Metabolic

Summary:
Cardiolipin (CL) is an important component of the inner mitochondrial membrane where it constitutes about 20% of the total lipid composition. It is essential for the optimal function of numerous enzymes that are involved in mitochondrial energy metabolism (Wikipedia). Cardiolipin biosynthesis occurs mainly in the mitochondria, but there also exists an alternative synthesis route for CDP-diacylglycerol that takes place in the endoplasmic reticulum. This second route may supplement this pathway. All membrane-localized enzymes are coloured dark green in the image. First, dihydroxyacetone phosphate (or glycerone phosphate) from glycolysis is used by the cytosolic enzyme glycerol-3-phosphate dehydrogenase [NAD(+)] to synthesize sn-glycerol 3-phosphate. Second, the mitochondrial outer membrane enzyme glycerol-3-phosphate acyltransferase esterifies an acyl-group to the sn-1 position of sn-glycerol 3-phosphate to form 1-acyl-sn-glycerol 3-phosphate (lysophosphatidic acid or LPA). Third, the enzyme 1-acyl-sn-glycerol-3-phosphate acyltransferase converts LPA into phosphatidic acid (PA or 1,2-diacyl-sn-glycerol 3-phosphate) by esterifying an acyl-group to the sn-2 position of the glycerol backbone. PA is then transferred to the inner mitochondrial membrane to continue cardiolipin synthesis. Fourth, magnesium-dependent phosphatidate cytidylyltransferase catalyzes the conversion of PA into CDP-diacylglycerol. Fifth, CDP-diacylglycerol--glycerol-3-phosphate 3-phosphatidyltransferase synthesizes phosphatidylglycerophosphate (PGP). Sixth, phosphatidylglycerophosphatase and protein-tyrosine phosphatase dephosphorylates PGP to form phosphatidylglycerol (PG). Last, cardiolipin synthase catalyzes the synthesis of cardiolipin by transferring a phosphatidyl group from a second CDP-diacylglycerol to PG. It requires a divalent metal cation cofactor.

References:
PMID 3027100, PMID 3755721, PMID 3015943, PMID 1721057, PMID 16682971, PMID 16141072